Carbon fixation pathways in prokaryotes in Mesoplasma florum (strain ATCC 33453 / NBRC 100688 / NCTC 11704 / L1)
Subsystem of Path2Models BMID000000141045, a genome-scale metabolic model of Mesoplasma florum (strain ATCC 33453 / NBRC 100688 / NCTC 11704 / L1). It holds 12 reactions and 12 genes.
The model assigns no subsystems; reactions are grouped by the KEGG pathway of their KEGG reaction, so a group may be only a fragment of its pathway. Arrows are two-way because the pipeline did not curate directions.

reaction | equation | compartment | EC | gene rule | PMID
MNXR4502_i: acetyl-CoA:phosphate acetyltransferase | CoA + acetyl phosphate(2-) <=> acetyl-CoA(4-) + phosphate | intracellular | 2.3.1.8 | pta or MetaCyc_GHIB_64_MONOMER | -
MNXR56605_i: pyruvate:ferredoxin 2-oxidoreductase (CoA-acetylating) | H(+) + CO(2) + reduced ferredoxin + acetyl-CoA(4-) <=> CoA + oxidized ferredoxin + pyruvate | intracellular | 1.2.7.-, 1.2.7.1 | pdhA or MFL_RS00200 or MFL_RS00205 or lpdA | -
MNXR3972_i: 2-oxoglutarate:ferredoxin oxidoreductase (decarboxylating) | 2 H(+) + CO(2) + 2 reduced ferredoxin + succinyl-CoA(5-) <=> CoA + 2 oxidized ferredoxin + 2-oxoglutarate | intracellular | 1.2.7.3 | lpdA | -
MNXR4414_i: ATP:pyruvate,water phosphotransferase | H2O + pyruvate + ATP <=> 2 H(+) + AMP + phosphoenolpyruvate + phosphate | intracellular | 2.7.9.2 | pyk | -
MNXR390_i: ATP:acetate phosphotransferase | acetyl phosphate(2-) + ADP <=> acetate + ATP | intracellular | 2.7.2.1, 2.7.2.15 | MFL_RS00220 or MetaCyc_GHIB_65_MONOMER | -
MNXR3642_i: 5,10-methylenetetrahydrofolate:NADP+ oxidoreductase | (6R)-5,10-methylenetetrahydrofolate + NADP(+) <=> (6R)-5,10-methenyltetrahydrofolate + NADPH | intracellular | 1.5.1.5 | MFL_RS00845 or MetaCyc_GHIB_188_MONOMER | -
MNXR3641_i: 5,10-Methenyltetrahydrofolate 5-hydrolase (decyclizing) | H2O + (6R)-5,10-methenyltetrahydrofolate <=> H(+) + 10-formyltetrahydrofolate(2-) | intracellular | 3.5.4.9, 6.3.4.3 | MFL_RS00845 or MetaCyc_GHIB_188_MONOMER | -
MNXR2319_i: Formate:tetrahydrofolate ligase (ADP-forming) | ATP + formate + (6S)-5,6,7,8-tetrahydrofolate <=> 10-formyltetrahydrofolate(2-) + ADP + phosphate | intracellular | 3.5.4.9, 6.3.4.3 | - | -
MNXR3644_i: 5-methyltetrahydrofolate:NAD+ oxidoreductase | H(+) + NADH(2-) + (6R)-5,10-methylenetetrahydrofolate <=> 5-methyltetrahydrofolate(2-) + NAD(+) | intracellular | 1.5.1.20 | - | -
MNXR3464_i: (S)-malate:NAD+ oxidoreductase | H(+) + NADH(2-) + oxaloacetate <=> NAD(+) + (S)-malate | intracellular | 1.1.1.299, 1.1.1.37, 1.1.1.38 | MetaCyc_GHIB_616_MONOMER | -
MNXR2338_i: (S)-malate hydro-lyase (fumarate-forming) | H2O + fumarate(2-) <=> (S)-malate | intracellular | 4.2.1.2 | - | -
MNXR443_i: citrate hydro-lyase (cis-aconitate-forming) | H2O + cis-aconitate(3-) <=> citrate | intracellular | 4.2.1.3, 4.2.1.4 | - | -